One subsystem of EMBL GEMs Lactobacillus oligofermentans DSM 15707 LMG 22743, a genome-scale metabolic model of Lactobacillus oligofermentans DSM 15707 LMG 22743: 4 reactions and 1 gene.
The model file names no subsystems; reactions are grouped by the subsystem or pathway that their identifiers have in BiGG, VMH, KEGG or MetaCyc, so a group may be only a fragment of its pathway.

1. 3-deoxy-D-arabino-heptulosonate 7-phosphate synthetase, EC 2.5.1.54
   D-Erythrose 4-phosphate + H2O + Phosphoenolpyruvate -> 2-Dehydro-3-deoxy-D-arabino-heptonate 7-phosphate + Phosphate  (cytosol)

2. 3-dehydroquinate synthase, EC 4.2.3.4
   2-Dehydro-3-deoxy-D-arabino-heptonate 7-phosphate -> 3-Dehydroquinate + Phosphate  (cytosol)

3. 3-dehydroquinate dehydratase, irreversible, EC 4.2.1.10
   3-Dehydroquinate -> 3-Dehydroshikimate + H2O  (cytosol)
   Genes: WP_057889963.1

4. Shikimate dehydrogenase, EC 1.1.1.282
   3-Dehydroshikimate + H+ + NADPH <-> NADP+ + Shikimate  (cytosol)

Subsystem: Tyrosine, Tryptophan, and Phenylalanine Metabolism